Generated from BioCyc Pathway/Genome Database (SystemsBioinformatics/pub-data): Reactions with no subsystem (part 2 of 2)
Organism: Lactiplantibacillus plantarum WCFS1
244 reactions and 171 genes.

113. 6-PHOSPHO-BETA-GLUCOSIDASE-RXN-CPD-15978/WATER//D-glucopyranose-6-phosphate/GLC.49. (_6-PHOSPHO-BETA-GLUCOSIDASE-RXN-CPD-15978/WATER//D-glucopyranose-6-phosphate/GLC.49.), EC 3.2.1.86
   D-cellobiose 6'-phosphate + H2O -> D-glucopyranose 6-phosphate + beta-D-glucopyranose  (CCO-CYTOSOL)
   Genes: (lp_3011) or (lp_3132) or (lp_3512) or (lp_3525) or (lp_3526) or (lp_0440) or (lp_0906) or (lp_1401) or (lp_2777) or (lp_2778)

114. 6-PHOSPHO-BETA-GLUCOSIDASE-RXN-CPD-15978/WATER//D-glucopyranose-6-phosphate/ALPHA-GLUCOSE.59. (_6-PHOSPHO-BETA-GLUCOSIDASE-RXN-CPD-15978/WATER//D-glucopyranose-6-phosphate/ALPHA-GLUCOSE.59.), EC 3.2.1.86
   D-cellobiose 6'-phosphate + H2O -> D-glucopyranose 6-phosphate + alpha-D-glucopyranose  (CCO-CYTOSOL)
   Genes: (lp_3011) or (lp_3132) or (lp_3512) or (lp_3525) or (lp_3526) or (lp_0440) or (lp_0906) or (lp_1401) or (lp_2777) or (lp_2778)

115. 6-PHOSPHO-BETA-GLUCOSIDASE-RXN (_6-PHOSPHO-BETA-GLUCOSIDASE-RXN), EC 3.2.1.86
   D-cellobiose 6'-phosphate + H2O -> D-glucopyranose 6-phosphate + D-glucopyranose  (CCO-CYTOSOL)
   Genes: (lp_3011) or (lp_3132) or (lp_3512) or (lp_3525) or (lp_3526) or (lp_0440) or (lp_0906) or (lp_1401) or (lp_2777) or (lp_2778)

116. 1,3-diphosphoglycerate phosphatase (ACYLPHOSPHATASE-RXN), EC 3.6.1.7
   H2O + an acyl phosphate <-> phosphate + a carboxylate + H+  (CCO-CYTOSOL)
   Genes: lp_1554

117. RXN-1241-CONIFERYL-ALDEHYDE/NAD/WATER//FERULIC-ACID/NADH/PROTON.55., EC 1.2.1.68
   coniferaldehyde + NAD+ + H2O <-> ferulate + NADH + 2 H+  (CCO-CYTOSOL)
   Genes: lp_0047

118. RXN-1241-CONIFERYL-ALDEHYDE/NADP/WATER//FERULIC-ACID/NADPH/PROTON.57., EC 1.2.1.68
   coniferaldehyde + NADP+ + H2O <-> ferulate + NADPH + 2 H+  (CCO-CYTOSOL)
   Genes: lp_0047

119. 3-OXOACYL-ACP-REDUCT-RXN-3-hydroxy-gammalinolenoyl-acp/NADP//3-oxo-dihomogammalinolenoyl-acp/NADPH/PROTON.81. (_3-OXOACYL-ACP-REDUCT-RXN-3-hydroxy-gammalinolenoyl-acp/NADP//3-oxo-dihomogammalinolenoyl-acp/NADPH/PROTON.81.), EC 1.1.1.100, 2.3.1.85, 2.3.1.86
   a (8Z,11Z,14Z)-3-oxoicosa-8,11,14-trienoyl-[acp] + NADPH + H+ -> a (3R,9Z,12Z,15Z)-3-hydroxydocosa-9,12,15-trienoyl-[acp] + NADP+  (CCO-CYTOSOL)
   Genes: (lp_1674) or (lp_2764)

120. 3-OXOACYL-ACP-REDUCT-RXN-R-3-hydroxybehenoyl-ACPs/NADP//3-oxo-behenoyl-ACPs/NADPH/PROTON.64. (_3-OXOACYL-ACP-REDUCT-RXN-R-3-hydroxybehenoyl-ACPs/NADP//3-oxo-behenoyl-ACPs/NADPH/PROTON.64.), EC 1.1.1.100, 2.3.1.85, 2.3.1.86
   a 3-oxodocosanoyl-[acp] + NADPH + H+ -> a (3R)-3-hydroxydocosanoyl-[acp] + NADP+  (CCO-CYTOSOL)
   Genes: (lp_1674) or (lp_2764)

121. RXN-13008, EC 1.1.1.100, 2.3.1.85, 2.3.1.86
   a (7Z,10Z,13Z,16Z,19Z)-3-oxodocosa-7,10,13,16,19-pentaenoyl-[acp] + NADPH + H+ -> a (3R,7Z,10Z,13Z,16Z,19Z)-3-hydroxydocosa-7,10,13,16,19-pentaenoyl-[acp] + NADP+  (CCO-CYTOSOL)
   Genes: (lp_2764) or (lp_1674)

122. RXN-14286, EC 2.4.1.1
   maltoheptaose + phosphate -> maltohexaose + alpha-D-glucopyranose 1-phosphate  (CCO-CYTOSOL)
   Genes: lp_0024

123. 7-methylguanine transfer ribonucleate methylase (TRNA-GUANINE-N7--METHYLTRANSFERASE-RXN), EC 2.1.1.33
   S-adenosyl-L-methionine + a guanine46 in tRNA -> an N7-methylguanine46 in tRNA + S-adenosyl-L-homocysteine  (CCO-CYTOSOL)
   Genes: lp_1458

124. PPT-phosphatase (PROTEIN-TYROSINE-PHOSPHATASE-RXN), EC 3.1.3.48
   a [protein]-L-tyrosine phosphate + H2O -> phosphate + a [protein]-L-tyrosine  (CCO-CYTOSOL)
   Genes: (lp_3272) or (lp_0069) or (lp_2735)

125. RXN-17127, EC 6.3.1.20
   a [lipoyl-carrier protein]-L-lysine + (R)-lipoate + ATP -> a [lipoyl-carrier protein]-N6-lipoyl-L-lysine + AMP + diphosphate + H+  (CCO-CYTOSOL)
   Genes: (lp_2734) or (lp_2643) or (lp_0477)

126. lipoate--GcvH protein ligase (RXN0-1141), EC 6.3.1.20
   [glycine cleavage system lipoyl-carrier protein]-L-lysine + ATP + (R)-lipoate -> AMP + diphosphate + a [glycine-cleavage complex H protein] N6-lipoyl-L-lysine + H+  (CCO-CYTOSOL)
   Genes: (lp_2734) or (lp_2643) or (lp_0477)

127. 3.2.1.130-RXN (_3.2.1.130-RXN)
   GlcMan9GlcNAc2-[protein] + H2O -> Man8GlcNAc2-[protein] (isomer 8A1,2,3B1,2) + D-glucosyl-alpha(1->3)- alpha-D-mannose  (CCO-CYTOSOL)
   Genes: lp_3634

128. RXN-18911, EC 3.2.1.113
   Man9GlcNAc2-[protein] (isomer 9A1,2,3B1,2,3) + 4 H2O -> Man5GlcNAc2-[protein] (isomer 5A1,2) + 4 beta-D-mannopyranose  (CCO-CYTOSOL)
   Genes: lp_3634

129. 16S PsiI516 synthase (RXN-11833), EC 5.4.99.19
   a uridine516 in 16S rRNA <-> a 16S rRNA pseudouridine516  (CCO-CYTOSOL)
   Genes: lp_1319

130. RXN-18910, EC 3.2.1.113
   Man8GlcNAc2-[protein] (isomer 8A1,2,3B1,3) + 3 H2O -> Man5GlcNAc2-[protein] (isomer 5A1,2) + 3 beta-D-mannopyranose  (CCO-CYTOSOL)
   Genes: lp_3634

131. RXN-17753
   carbamoyl phosphate -> cyanate + phosphate + H+  (CCO-CYTOSOL)

132. RXN-16765
   NADPH -> 1,2-dihydro-beta-NADP  (CCO-CYTOSOL)

133. RXN-14409-CPD-15590//ALPHA-D-GALACTOSE.29.
   aldehydo-D-galactose <-> alpha-D-galactose  (CCO-CYTOSOL)

134. RXN-14409-CPD-15590//GALACTOSE.21.
   aldehydo-D-galactose <-> beta-D-galactose  (CCO-CYTOSOL)

135. RXN-14409
   aldehydo-D-galactose <-> Galactose  (CCO-CYTOSOL)

136. 3.2.1.17-RXN-C6/WATER//C5/CPD-12541.23. (_3.2.1.17-RXN-C6/WATER//C5/CPD-12541.23.)
   ditrans,octacis-undecaprenyldiphospho-[(N-acetyl-beta-D-glucosaminyl)-(1,4)-]-N-acetyl-alpha-D-muramoyl-L-alanyl-gamma-D-glutamyl-meso-2,6-diaminopimeloyl-D-alanyl-D-alanine + H2O -> undecaprenyldiphospho-N-acetylmuramoyl-L-alanyl-gamma-D-glutamyl-meso-2,6-diaminopimeloyl-D-alanyl-D-alanine + N-acetyl-alpha-D-glucosamine  (CCO-CYTOSOL)
   Genes: (lp_1138) or (lp_1158) or (lp_2645)

137. 3.2.1.17-RXN-C6/WATER//C5/N-ACETYL-D-GLUCOSAMINE.36. (_3.2.1.17-RXN-C6/WATER//C5/N-ACETYL-D-GLUCOSAMINE.36.)
   ditrans,octacis-undecaprenyldiphospho-[(N-acetyl-beta-D-glucosaminyl)-(1,4)-]-N-acetyl-alpha-D-muramoyl-L-alanyl-gamma-D-glutamyl-meso-2,6-diaminopimeloyl-D-alanyl-D-alanine + H2O -> undecaprenyldiphospho-N-acetylmuramoyl-L-alanyl-gamma-D-glutamyl-meso-2,6-diaminopimeloyl-D-alanyl-D-alanine + N-acetyl-beta-D-glucosamine  (CCO-CYTOSOL)
   Genes: (lp_1138) or (lp_1158) or (lp_2645)

138. 3.2.1.17-RXN-C6/WATER//C5/N-acetyl-D-glucosamine.36. (_3.2.1.17-RXN-C6/WATER//C5/N-acetyl-D-glucosamine.36.)
   ditrans,octacis-undecaprenyldiphospho-[(N-acetyl-beta-D-glucosaminyl)-(1,4)-]-N-acetyl-alpha-D-muramoyl-L-alanyl-gamma-D-glutamyl-meso-2,6-diaminopimeloyl-D-alanyl-D-alanine + H2O -> undecaprenyldiphospho-N-acetylmuramoyl-L-alanyl-gamma-D-glutamyl-meso-2,6-diaminopimeloyl-D-alanyl-D-alanine + N-Acetyl-D-glucosamine  (CCO-CYTOSOL)
   Genes: (lp_1138) or (lp_1158) or (lp_2645)

139. 3.2.1.17-RXN-CPD-7695/WATER//C4/CPD-12541.29. (_3.2.1.17-RXN-CPD-7695/WATER//C4/CPD-12541.29.)
   ditrans,octacis-undecaprenyldiphospho-N-acetyl-(N-acetyl-beta-D-glucosaminyl)muramoyl-L-alanyl-gamma-D-glutamyl-L-lysyl-D-alanyl-D-alanine + H2O -> undecaprenyl-diphospho-N-acetylmuramoyl-L-alanyl-gamma-D-glutamyl-L-lysyl- D-alanyl-D-alanine + N-acetyl-alpha-D-glucosamine  (CCO-CYTOSOL)
   Genes: (lp_1138) or (lp_1158) or (lp_2645)

140. 3.2.1.17-RXN-CPD-7695/WATER//C4/N-ACETYL-D-GLUCOSAMINE.42. (_3.2.1.17-RXN-CPD-7695/WATER//C4/N-ACETYL-D-GLUCOSAMINE.42.)
   ditrans,octacis-undecaprenyldiphospho-N-acetyl-(N-acetyl-beta-D-glucosaminyl)muramoyl-L-alanyl-gamma-D-glutamyl-L-lysyl-D-alanyl-D-alanine + H2O -> undecaprenyl-diphospho-N-acetylmuramoyl-L-alanyl-gamma-D-glutamyl-L-lysyl- D-alanyl-D-alanine + N-acetyl-beta-D-glucosamine  (CCO-CYTOSOL)
   Genes: (lp_1138) or (lp_1158) or (lp_2645)

141. 3.2.1.17-RXN-CPD-7695/WATER//C4/N-acetyl-D-glucosamine.42. (_3.2.1.17-RXN-CPD-7695/WATER//C4/N-acetyl-D-glucosamine.42.)
   ditrans,octacis-undecaprenyldiphospho-N-acetyl-(N-acetyl-beta-D-glucosaminyl)muramoyl-L-alanyl-gamma-D-glutamyl-L-lysyl-D-alanyl-D-alanine + H2O -> undecaprenyl-diphospho-N-acetylmuramoyl-L-alanyl-gamma-D-glutamyl-L-lysyl- D-alanyl-D-alanine + N-Acetyl-D-glucosamine  (CCO-CYTOSOL)
   Genes: (lp_1138) or (lp_1158) or (lp_2645)

142. 3.2.1.17-RXN-Peptidoglycans/WATER//NAcMur-Peptide-Undecaprenols/CPD-12541.61. (_3.2.1.17-RXN-Peptidoglycans/WATER//NAcMur-Peptide-Undecaprenols/CPD-12541.61.)
   a peptidoglycan + H2O -> a N-acetylmuramoyl-pentapeptide-diphosphoundecaprenol + N-acetyl-alpha-D-glucosamine  (CCO-CYTOSOL)
   Genes: (lp_1138) or (lp_1158) or (lp_2645)

143. 3.2.1.17-RXN-Peptidoglycans/WATER//NAcMur-Peptide-Undecaprenols/N-ACETYL-D-GLUCOSAMINE.74. (_3.2.1.17-RXN-Peptidoglycans/WATER//NAcMur-Peptide-Undecaprenols/N-ACETYL-D-GLUCOSAMINE.74.)
   a peptidoglycan + H2O -> a N-acetylmuramoyl-pentapeptide-diphosphoundecaprenol + N-acetyl-beta-D-glucosamine  (CCO-CYTOSOL)
   Genes: (lp_1138) or (lp_1158) or (lp_2645)

144. 3.2.1.17-RXN (_3.2.1.17-RXN)
   a peptidoglycan + H2O -> a N-acetylmuramoyl-pentapeptide-diphosphoundecaprenol + N-Acetyl-D-glucosamine  (CCO-CYTOSOL)
   Genes: (lp_1138) or (lp_1158) or (lp_2645)

145. RXN-14882
   aldehydo-D-ribose <-> D-ribofuranose  (CCO-CYTOSOL)

146. RXN-18031
   carbonic acid <-> hydrogencarbonate + H+  (CCO-CYTOSOL)

147. RXN-18032
   hydrogencarbonate <-> carbonate + H+  (CCO-CYTOSOL)

148. RXN-11811
   ammonia + H+ <-> ammonium  (CCO-CYTOSOL)

149. RXN-14883
   aldehydo-D-ribose <-> D-ribopyranose  (CCO-CYTOSOL)

150. RXN-14904
   alpha-D-ribofuranose <-> beta-D-ribofuranose  (CCO-CYTOSOL)

151. PFL activase (TDCEACT-RXN), EC 1.97.1.4
   S-adenosyl-L-methionine + a [formate C acetyltransferase]-glycine + a reduced flavodoxin -> a [formate C acetyltransferase]-glycin -2-yl radical + 5'-deoxyadenosine + L-methionine + a flavodoxin semiquinone + H+  (CCO-CYTOSOL)
   Genes: (lp_3314) or (lp_2596)

152. RXN-15313, EC 4.1.3.3
   N-acetyl-beta-neuraminate -> N-acetyl-beta-D-mannosamine + pyruvate  (CCO-CYTOSOL)
   Genes: lp_3568

153. N-acetylglucosamine 2-epimerase (N-ACYLGLUCOSAMINE-2-EPIMERASE-RXN), EC 5.1.3.8
   an N-acyl-D-glucosamine <-> an N-acyl-D-mannosamine  (CCO-CYTOSOL)
   Genes: lp_3566

154. Glycerophosphodiester phosphodiesterase (Glycerophosphoserine) (RXN-14136), EC 3.1.4.46
   glycerophosphoserine + H2O -> sn-glycerol 3-phosphate + L-serine + H+  (CCO-CYTOSOL)
   Genes: (lp_1328) or (lp_1578) or (lp_2344) or (lp_2582)

155. 2.7.7.39-RXN (_2.7.7.39-RXN)
   H+ + sn-glycerol 3-phosphate + CTP <-> CDP-glycerol + diphosphate  (CCO-CYTOSOL)
   Genes: (lp_0267) or (lp_1248)

156. 4.3.1.17-RXN (_4.3.1.17-RXN)
   L-serine -> pyruvate + ammonium  (CCO-CYTOSOL)
   Genes: (lp_0505) or (lp_0506)

157. Glycerophosphodiester phosphodiesterase (Glycerophosphoglycerol) (RXN-14073), EC 3.1.4.46
   glycerophosphoglycerol + H2O -> glycerol + sn-glycerol 3-phosphate + H+  (CCO-CYTOSOL)
   Genes: (lp_2582) or (lp_2344) or (lp_1578) or (lp_1328)

158. 6.3.5.7-RXN (_6.3.5.7-RXN)
   L-glutamine + an L-glutamyl-[tRNAGln] + ATP + H2O -> L-glutamate + an L-glutaminyl-[tRNAGln] + phosphate + ADP + H+  (CCO-CYTOSOL)
   Genes: (lp_1147) or (lp_1148) or (lp_1149)

159. RXN-17920
   NAD+ + a [DNA ligase]-L-lysine -> a [DNA ligase]-N6-(5'-adenylyl)-L-lysine + beta-nicotinamide D-ribonucleotide + 2 H+  (CCO-CYTOSOL)
   Genes: lp_1145

160. L-Histidinol:NAD+ oxidoreductase (RXN-8001), EC 1.1.1.23
   histidinol + 2 NAD+ + H2O -> L-histidine + 2 NADH + 3 H+  (CCO-CYTOSOL)
   Genes: lp_2559

161. RXN-11458, EC 2.5.1.-
   geranylgeranyl diphosphate + 3 isopentenyl diphosphate -> all-trans-heptaprenyl diphosphate + 3 diphosphate  (CCO-CYTOSOL)
   Genes: (lp_1066) or (lp_1067) or (lp_1134)

162. NADH:hydrogen-peroxide oxidoreductase (NADH-PEROXIDASE-RXN), EC 1.11.1.1
   H+ + hydrogen peroxide + NADH -> 2 H2O + NAD+  (CCO-CYTOSOL)
   Genes: (lp_1445) or (lp_2544)

163. Citrate oxaloacetate-lyase ((pro-3S)-CH2COO- -->acetate) (CITLY-RXN), EC 4.1.3.6
   citrate <-> acetate + oxaloacetate  (CCO-CYTOSOL)
   Genes: (lp_1109) or (lp_1108)

164. 3.5.1.80-RXN (_3.5.1.80-RXN), EC 3.5.1.25
   H2O + N-acetyl-D-galactosamine 6-phosphate <-> acetate + D-galactosamine 6-phosphate  (CCO-CYTOSOL)
   Genes: lp_0562

165. RXN-17830-CPD0-2500/WATER//ALPHA-D-GALACTOSE/P-NITROPHENOL/PROTON.56., EC 3.2.1.22
   p-nitrophenyl-alpha-D-galactopyranoside + H2O -> alpha-D-galactose + 4-nitrophenol + H+  (CCO-CYTOSOL)
   Genes: lp_3485

166. RXN-16250, EC 3.2.1.40
   p-nitrophenyl-alpha-L-rhamnopyranoside + H2O <-> 4-nitrophenol + beta-L-rhamnopyranose + H+  (CCO-CYTOSOL)
   Genes: (lp_3471) or (lp_3473)

167. RXN-16248, EC 3.2.1.40
   naringin + H2O <-> prunin + beta-L-rhamnopyranose  (CCO-CYTOSOL)
   Genes: (lp_3471) or (lp_3473)

168. RXN-16249, EC 3.2.1.40
   hesperidin + H2O <-> hesperitin-7-O-beta-D-glucoside + beta-L-rhamnopyranose  (CCO-CYTOSOL)
   Genes: (lp_3471) or (lp_3473)

169. RXN-17830-CPD0-2500/WATER//GALACTOSE/P-NITROPHENOL/PROTON.48., EC 3.2.1.22
   p-nitrophenyl-alpha-D-galactopyranoside + H2O -> beta-D-galactose + 4-nitrophenol + H+  (CCO-CYTOSOL)
   Genes: lp_3485

170. RXN-17830, EC 3.2.1.22
   p-nitrophenyl-alpha-D-galactopyranoside + H2O -> Galactose + 4-nitrophenol + H+  (CCO-CYTOSOL)
   Genes: lp_3485

171. RXN-17754
   melibionate + H2O -> alpha-D-galactose + D-gluconate  (CCO-CYTOSOL)
   Genes: lp_3485

172. alpha-D-galactosidase (RXN-12088), EC 3.2.1.22
   an alpha-D-galactoside + H2O -> alpha-D-galactose + a non galactosylated galactose acceptor  (CCO-CYTOSOL)
   Genes: lp_3485

173. RXN-14574, EC 3.2.1.40, 3.2.1.190
   dioscin + 2 H2O -> 2 L-Rhamnose + 3-O-beta-D-glucosyl-diosgenin  (CCO-CYTOSOL)
   Genes: (lp_3471) or (lp_3473)

174. Quercitrin 3-L-rhamnohydrolase (QUERCITRINASE-RXN), EC 3.2.1.40, 3.2.1.66
   H2O + quercitrin -> quercetin + beta-L-rhamnopyranose  (CCO-CYTOSOL)
   Genes: (lp_3471) or (lp_3473)

175. 3.2.1.40-RXN (_3.2.1.40-RXN)
   an alpha L-rhamnoside + H2O -> beta-L-rhamnopyranose + a non rhamnosylated rhamnosyl acceptor  (CCO-CYTOSOL)
   Genes: (lp_3471) or (lp_3473)

176. reduced-riboflavin:NADP+ oxidoreductase (NADPH-DEHYDROGENASE-FLAVIN-RXN), EC 1.5.1.30
   reduced riboflavin + NADP+ <-> 2 H+ + riboflavin + NADPH  (CCO-CYTOSOL)
   Genes: (lp_0490) or (lp_0966)

177. Pus9p (RXN-11842), EC 5.4.99.28
   a uridine32 in tRNA <-> a pseudouridine32 in tRNA  (CCO-CYTOSOL)
   Genes: lp_0963

178. 23S rRNA pseudouridine2457 synthase (RXN-11834), EC 5.4.99.20
   uridine2457 in 23S rRNA <-> a pseudouridine2457 in 23S rRNA  (CCO-CYTOSOL)
   Genes: lp_0963

179. 23S rRNA pseudouridine2605 synthase (RXN-11836), EC 5.4.99.22
   uridine2605 in 23S rRNA <-> a pseudouridine2605 in 23S rRNA  (CCO-CYTOSOL)
   Genes: lp_0963

180. RXN-12587
   an [L-cysteine desulfurase]-S-sulfanyl-L-cysteine + an unsulfurated <-> an [L-cysteine desulfurase]-L-cysteine + a sulfurated  (CCO-CYTOSOL)
   Genes: (lp_1470) or (lp_2180) or (lp_2326)

181. 23S rRNA pseudouridine955/2504/2580 synthase (RXN-11838), EC 5.4.99.24
   uridine955/2504/2580 in 23S rRNA <-> a pseudouridine955/2504/2580 in 23S rRNA  (CCO-CYTOSOL)
   Genes: lp_0963

182. 23S rRNA pseudouridine2604 synthase (RXN-11835), EC 5.4.99.21
   a uridine2604 in 23S rRNA <-> a pseudouridine2604 in 23S rRNA  (CCO-CYTOSOL)
   Genes: lp_0963

183. 23S rRNA pseudouridine1911/1915/1917 synthase (RXN-11837), EC 5.4.99.23
   a 23S rRNA uridine1911/1915/1917 <-> a pseudouridine1911/1915/1917 in 23S rRNA  (CCO-CYTOSOL)
   Genes: lp_0963

184. RXN0-5375
   2 H+ + methyl red + 2 NADH -> anthranilate + N,N-dimethyl-1,4-phenylenediamine + 2 NAD+  (CCO-CYTOSOL)
   Genes: (lp_0075) or (lp_0955)

185. RXN0-5468, EC 1.11.1.15
   a reduced thioredoxin + an organic hydroperoxide -> an oxidized thioredoxin + an alcohol + H2O  (CCO-CYTOSOL)
   Genes: lp_2323

186. 3.4.11.2-RXN (_3.4.11.2-RXN), EC 3.4.11.14
   a peptide with an N-terminal L-alanine + H2O -> L-alanine + a peptide + H+  (CCO-CYTOSOL)
   Genes: lp_0937

187. RXN-10857, EC 4.1.2.25
   7,8-dihydromonapterin -> glycolaldehyde + 6-(hydroxymethyl)-7,8-dihydropterin  (CCO-CYTOSOL)
   Genes: lp_3299

188. 3.4.13.9-RXN (_3.4.13.9-RXN)
   a dipeptide with proline at the C-terminal + H2O -> L-proline + a proteinogenic amino acid  (CCO-CYTOSOL)
   Genes: lp_2258

189. rxn11684 (RXN-12321), EC 2.5.1.96
   2 (2E,6E)-farnesyl diphosphate <-> 15-cis-4,4'-diapophytoene + 2 diphosphate  (CCO-CYTOSOL)
   Genes: lp_3263

190. Peptidylproline cis-trans-isomerase (PEPTIDYLPROLYL-ISOMERASE-RXN), EC 5.2.1.8
   a [protein]-L-proline (omega = 180) <-> a [protein]-L-proline (omega = 0)  (CCO-CYTOSOL)
   Genes: (lp_3193) or (lp_1452) or (lp_2118) or (lp_2231c)

191. ampicillinase (BETA-LACTAMASE-RXN), EC 3.5.2.6
   H2O + a beta-lactam -> a substituted beta-amino acid + H+  (CCO-CYTOSOL)
   Genes: (lp_0041) or (lp_0469) or (lp_2229)

192. 3.1.4.17-RXN (_3.1.4.17-RXN)
   a nucleoside cyclic 3',5'-monophosphate + H2O -> a nucleoside 5'-monophosphate + H+  (CCO-CYTOSOL)
   Genes: lp_3251

193. 5-methyluridine54 tRNA methyltransferase (TRNA-URACIL-5--METHYLTRANSFERASE-RXN), EC 2.1.1.35
   S-adenosyl-L-methionine + a uracil54 in tRNA -> a 5-methyluracil54 in tRNA + S-adenosyl-L-homocysteine + H+  (CCO-CYTOSOL)
   Genes: lp_3226

194. 23S rRNA (guanine745-N1)-methyltransferase (RXN-11573), EC 2.1.1.187
   S-adenosyl-L-methionine + a guanine745 in 23S rRNA -> an N1-methylguanine745 in 23S rRNA + S-adenosyl-L-homocysteine + H+  (CCO-CYTOSOL)
   Genes: lp_2215

195. RXN-10767, EC 3.1.1.1
   (-)-methyl jasmonate + H2O -> (-)-jasmonate + methanol + H+  (CCO-CYTOSOL)
   Genes: lp_0796

196. acetyl-CoA:phosphinothricin N-acetyltransferase (RXN-9382), EC 2.3.1.183
   L-phosphinothricin + acetyl-CoA -> H+ + coenzyme A + N-acetylphosphinothricin  (CCO-CYTOSOL)
   Genes: lp_3187

197. RXN0-1441-ADENOSINE_DIPHOSPHATE_RIBOSE/WATER//AMP/CPD-16551/PROTON.57., EC 3.6.1.13, 3.6.1.53
   ADP-D-ribose + H2O -> AMP + beta-D-ribose 5-phosphate + 2 H+  (CCO-CYTOSOL)
   Genes: lp_2183

198. RXN0-1441-ADENOSINE_DIPHOSPHATE_RIBOSE/WATER//AMP/CPD-15318/PROTON.57., EC 3.6.1.13, 3.6.1.53
   ADP-D-ribose + H2O -> AMP + alpha-D-ribose 5-phosphate + 2 H+  (CCO-CYTOSOL)
   Genes: lp_2183

199. RXN-12252, EC 3.1.1.1
   salicyl-6-hydroxy-2-cyclohexene-on-oyl + H2O -> 6-hydroxy-2-cyclohexen-one-carboxylate + salicyl alcohol + H+  (CCO-CYTOSOL)
   Genes: lp_0796

200. 3.1.1.64-RXN (_3.1.1.64-RXN), EC 3.1.1.1
   all-trans-retinyl palmitate + H2O -> all-trans-retinol + palmitate + H+  (CCO-CYTOSOL)
   Genes: lp_0796

201. RXN-19416, EC 3.1.1.6
   cis-vaccenyl acetate + H2O -> cis-vaccenyl alcohol + acetate + H+  (CCO-CYTOSOL)
   Genes: (lp_3505) or (lp_0796)

202. RXN0-5223-CPD-2183/ATP//CPDQT-520/ADP/PROTON.35., EC 2.7.1.-
   1-oleoyl-2-palmitoyl-phosphatidylglycerol + ATP -> phosphatidylglycerophosphate (1-octadecenoyl(9Z), 2-palmitoyl) + ADP + H+  (CCO-CYTOSOL)
   Genes: lp_2159

203. RXN-10949 (RXN-10954), EC 3.1.3.25
   1D-myo-inositol 6-monophosphate + H2O -> myo-inositol + phosphate  (CCO-CYTOSOL)
   Genes: lp_2147

204. aryl-alcohol dehydrogenase (ARYL-ALCOHOL-DEHYDROGENASE-RXN), EC 1.1.1.90
   an aromatic primary alcohol + NAD+ -> an aromatic aldehyde + NADH + H+  (CCO-CYTOSOL)
   Genes: lp_3054

205. RXN-10953, EC 3.1.3.25
   1D-myo-inositol 5-monophosphate + H2O -> myo-inositol + phosphate  (CCO-CYTOSOL)
   Genes: lp_2147

206. 3.4.13.22-RXN (_3.4.13.22-RXN)
   D-alanyl-D-alanine + H2O -> 2 D-alanine  (CCO-CYTOSOL)
   Genes: lp_0769

207. RXN-19253, EC 3.4.16.4
   L-alanyl-gamma-D-glutamyl-L-lysyl-D-alanyl-D-alanine + H2O <-> L-alanyl-gamma-D-glutamyl-L-lysyl-D-alanine + D-alanine  (CCO-CYTOSOL)
   Genes: (lp_3189) or (lp_1010) or (lp_1171) or (lp_1278) or (lp_2021)

208. RXN-19256, EC 3.4.16.4
   N-acetyl-muramoyl-(L-alanyl-gamma-D-glutamyl-L-lysyl-D-alanyl-D-alanine) + H2O <-> N-acetyl-muramoyl-(L-alanyl-gamma-D-glutamyl-L-lysyl-D-alanine) + D-alanine  (CCO-CYTOSOL)
   Genes: (lp_3189) or (lp_1010) or (lp_1171) or (lp_1278) or (lp_2021)

209. RXN-19249, EC 3.4.16.4
   Nalpha,Nepsilon-diacetyl-lysyl-D-alanyl-D-alanine + H2O <-> Nalpha,Nepsilon-diacetyl-lysyl-D-alanine + D-alanine + H+  (CCO-CYTOSOL)
   Genes: (lp_3189) or (lp_1010) or (lp_1171) or (lp_1278) or (lp_2021)

210. Tannin acylhydrolase (TANNASE-RXN), EC 3.1.1.20
   H2O + digallate -> H+ + 2 gallate  (CCO-CYTOSOL)
   Genes: lp_2956

211. NUCLEOTIDE-PYROPHOSPHATASE-RXN-TTP/WATER//TMP/PPI/PROTON.26., EC 3.6.1.9
   dTTP + H2O <-> dTMP + diphosphate + H+  (CCO-CYTOSOL)
   Genes: (lp_0119) or (lp_2114)

212. NUCLEOTIDE-PYROPHOSPHATASE-RXN-CTP/WATER//CMP/PPI/PROTON.26., EC 3.6.1.9
   CTP + H2O <-> CMP + diphosphate + H+  (CCO-CYTOSOL)
   Genes: (lp_0119) or (lp_2114)

213. NUCLEOTIDE-PYROPHOSPHATASE-RXN-ITP/WATER//IMP/PPI/PROTON.26., EC 3.6.1.9
   ITP + H2O <-> IMP + diphosphate + H+  (CCO-CYTOSOL)
   Genes: (lp_0119) or (lp_2114)

214. NUCLEOTIDE-PYROPHOSPHATASE-RXN-UTP/WATER//UMP/PPI/PROTON.26., EC 3.6.1.9
   UTP + H2O <-> UMP + diphosphate + H+  (CCO-CYTOSOL)
   Genes: (lp_0119) or (lp_2114)

215. NUCLEOTIDE-PYROPHOSPHATASE-RXN-GTP/WATER//GMP/PPI/PROTON.26., EC 3.6.1.9
   GTP + H2O <-> GMP + diphosphate + H+  (CCO-CYTOSOL)
   Genes: (lp_0119) or (lp_2114)

216. RIBONUCLEOSIDE-TRIP-REDUCT-RXN-FORMATE/ITP/PROTON//DITP/CARBON-DIOXIDE/WATER.46., EC 1.1.98.6
   formate + ITP + H+ -> dITP + CO2 + H2O  (CCO-CYTOSOL)
   Genes: lp_2932

217. 4-CARBOXYMUCONOLACTONE-DECARBOXYLASE-RXN (_4-CARBOXYMUCONOLACTONE-DECARBOXYLASE-RXN), EC 4.1.1.44
   H+ + (2-carboxy-2,5-dihydro-5-oxofuran-2-yl)-acetate <-> CO2 + (4,5-dihydro-5-oxofuran-2-yl)-acetate  (CCO-CYTOSOL)
   Genes: lp_2852

218. phosphatidate cytidylyltransferase (RXN0-5515), EC 2.7.7.41
   CTP + a 2,3,4-saturated 1,2-diacyl-sn-glycerol 3-phosphate + H+ -> diphosphate + a CDP-2,3,4-saturated-diacylglycerol  (CCO-CYTOSOL)
   Genes: lp_2050

219. RXN-17824, EC 2.1.1.63
   an O4-methylthymine in DNA + a [protein]-L-cysteine <-> a thymine in DNA + a [protein]-S-methyl-L-cysteine  (CCO-CYTOSOL)
   Genes: lp_2848

220. 2.1.1.63-RXN (_2.1.1.63-RXN)
   an O6-methylguanine in DNA + a [protein]-L-cysteine -> a guanine in DNA + a [protein]-S-methyl-L-cysteine  (CCO-CYTOSOL)
   Genes: lp_2848

221. PSUI (TRNA-PSEUDOURIDINE-SYNTHASE-I-RXN), EC 5.4.99.12
   a uridine38-40 in tRNA <-> a pseudouridine38-40 in tRNA  (CCO-CYTOSOL)
   Genes: (lp_1076) or (lp_2032)

222. RIBONUCLEOSIDE-DIP-REDUCTI-RXN-CPD0-2231/Ox-Thioredoxin/WATER//IDP/Red-Thioredoxin.52., EC 1.17.4.1
   IDP + a reduced thioredoxin -> dIDP + an oxidized thioredoxin + H2O  (CCO-CYTOSOL)
   Genes: (lp_0692) or (lp_0693)

223. peptidoglycan transpeptidase (Gtam-negative bacteria) (RXN-11302), EC 3.4.16.4
   2 a peptidoglycan dimer (meso-diaminopimelate containing) -> a peptidoglycan with D,D cross-links (meso-diaminopimelate containing) + D-alanine  (CCO-CYTOSOL)
   Genes: (lp_3189) or (lp_1010) or (lp_1171) or (lp_1278) or (lp_2021)

224. 3.4.17.8-RXN (_3.4.17.8-RXN), EC 3.4.16.4
   UDP-N-acetyl-alpha-D-muramoyl-L-alanyl-gamma-D-glutamyl-meso-2,6-diaminopimeloyl-D-alanyl-D-alanine + H2O -> UDP-N-acetylmuramoyl-L-alanyl-gamma-D-glutamyl-meso-2,6-diaminopimeloyl-D-alanine + D-alanine  (CCO-CYTOSOL)
   Genes: (lp_3189) or (lp_1010) or (lp_1171) or (lp_1278) or (lp_2021)

225. 3.4.16.4-RXN (_3.4.16.4-RXN)
   a lipid II + H2O -> a N-acetylglucosamine--N-acetylmuramyl-(tetrapeptide) pyrophosphoryl-undecaprenol + D-alanine  (CCO-CYTOSOL)
   Genes: (lp_3189) or (lp_1010) or (lp_1171) or (lp_1278) or (lp_2021)

226. RXN66-546-4-HYDROXY-L-PROLINE/NAD//PYRROLINE-HYDROXY-CARBOXYLATE/NADH/PROTON.67., EC 1.5.1.2
   (3R,5S)-3-hydroxy-1-pyrroline-5-carboxylate + NADH + 2 H+ -> trans-4-hydroxy-L-proline + NAD+  (CCO-CYTOSOL)
   Genes: lp_0561

227. RXN66-546-4-HYDROXY-L-PROLINE/NADP//PYRROLINE-HYDROXY-CARBOXYLATE/NADPH/PROTON.69., EC 1.5.1.2
   (3R,5S)-3-hydroxy-1-pyrroline-5-carboxylate + NADPH + 2 H+ -> trans-4-hydroxy-L-proline + NADP+  (CCO-CYTOSOL)
   Genes: lp_0561

228. RXN-15041, EC 3.1.1.96
   a D-aminoacyl-[tRNA] + H2O -> a D-amino acid + an uncharged tRNA + H+  (CCO-CYTOSOL)
   Genes: lp_1986

229. RXN0-1281, EC 1.1.1.-
   a uridine in tRNA + NADPH + H+ -> a 5,6-dihydrouridine in tRNA + NADP+  (CCO-CYTOSOL)
   Genes: (lp_2937) or (lp_0443) or (lp_0549)

230. L-lysine:[tRNAIle2]-cytidine34 ligase (AMP-forming) (RXN-1961), EC 6.3.4.19
   a cytidine34 in tRNAIle2 + L-lysine + ATP -> a lysidine34 in tRNAIle2 + AMP + diphosphate + 2 H+  (CCO-CYTOSOL)
   Genes: lp_0545

231. N-substituted aminoacyl transfer RNA hydrolase (AMINOCYL-TRNA-HYDROLASE-RXN), EC 3.1.1.29
   H2O + an N-modified aminoacyl-[tRNA] -> an uncharged tRNA + an N-modified amino acid + H+  (CCO-CYTOSOL)
   Genes: lp_0538

232. acetyl-CoA:beta-D-galactoside 6-acetyltransferase (GALACTOACETYLTRAN-RXN), EC 2.3.1.18
   a beta-D-galactoside + acetyl-CoA <-> a 6-acetyl-beta-D-galactoside + coenzyme A  (CCO-CYTOSOL)
   Genes: (lp_2861) or (lp_0393) or (lp_1933)

233. 2PGADEHYDRAT-RXN (_2PGADEHYDRAT-RXN), EC 4.2.1.11
   2-phospho-D-glycerate <-> phosphoenolpyruvate + H2O  (CCO-CYTOSOL)
   Genes: (lp_0792) or (lp_1920)

234. RXN-17354
   phosphoenolpyruvate + a [PTS enzyme I]-L-histidine -> pyruvate + a [PTS enzyme I]-Npi-phospho-L-histidine  (CCO-CYTOSOL)
   Genes: lp_1274

235. RXN-17355
   a [PTS enzyme I]-Npi-phospho-L-histidine + an [HPr]-L-histidine -> a [PTS enzyme I]-L-histidine + an [HPr protein]-Npi-phospho-L-histidine  (CCO-CYTOSOL)
   Genes: lp_1274

236. 2.7.3.9-RXN (_2.7.3.9-RXN)
   phosphoenolpyruvate + an [HPr]-L-histidine -> pyruvate + an [HPr protein]-Npi-phospho-L-histidine  (CCO-CYTOSOL)
   Genes: lp_1274

237. RXN-14207, EC 2.7.1.40
   phosphoenolpyruvate + dGDP + H+ -> pyruvate + dGTP  (CCO-CYTOSOL)
   Genes: lp_1897

238. RXN-14117, EC 2.7.1.40
   phosphoenolpyruvate + GDP + H+ -> pyruvate + GTP  (CCO-CYTOSOL)
   Genes: lp_1897

239. RXN-14192, EC 2.7.1.40
   phosphoenolpyruvate + dADP + H+ -> pyruvate + dATP  (CCO-CYTOSOL)
   Genes: lp_1897

240. Nucleoside triphosphate pyrophosphorylase (datp) (RXN0-384), EC 3.6.1.9
   dATP + H2O <-> H+ + dAMP + diphosphate  (CCO-CYTOSOL)
   Genes: (lp_1987) or (lp_2114) or (lp_0119)

241. 2.7.11.13-RXN (PROTEIN-KINASE-RXN), EC 2.7.11.12, 2.7.11.17, 2.7.11.21, 2.7.11.22
   a [protein] Ser/Thr + ATP <-> a [protein] (L-serine/L-threonine) phosphate + ADP + H+  (CCO-CYTOSOL)
   Genes: (lp_3176) or (lp_1619)

242. 3.1.3.16-RXN (_3.1.3.16-RXN)
   a [protein] (L-serine/L-threonine) phosphate + H2O -> a [protein] Ser/Thr + phosphate  (CCO-CYTOSOL)
   Genes: lp_1618

243. RXN-982-ARSENATE/Reduced-NrdH-Proteins/PROTON//CPD-763/Oxidized-NrdH-Proteins/WATER.76., EC 1.20.4.1
   arsenate + a reduced NrdH glutaredoxin-like protein + H+ <-> arsenite + an oxidized NrdH glutaredoxin-like protein + H2O  (CCO-CYTOSOL)
   Genes: lp_0059

244. PRODISULFREDUCT-A-RXN-GLUTATHIONE/Oxidized-NrdH-Proteins//OXIDIZED-GLUTATHIONE/Reduced-NrdH-Proteins.79.
   2 glutathione + an oxidized NrdH glutaredoxin-like protein -> glutathione disulfide + a reduced NrdH glutaredoxin-like protein  (CCO-CYTOSOL)